iECSP_1301 (pascalaldo/bigg_models_data): Valine, Leucine, and Isoleucine Metabolism
Organism: an organism or community that the file does not name
16 reactions and 15 genes.

- (R)-2,3-Dihydroxy-3-methylbutanoate → H2O + 3-Methyl-2-oxobutanoate in the cytosol. dihydroxy-acid dehydratase (2,3-dihydroxy-3-methylbutanoate) (EC 4.2.1.9), encoded by ECSP_4820.
- 3-Methyl-2-oxobutanoate + H2O + Acetyl-CoA → CoA + 3-Carboxy-3-hydroxy-4-methylpentanoate + H+ in the cytosol. 2-isopropylmalate synthase (EC 2.3.3.13), encoded by ECSP_0078.
- 2-Isopropylmaleate + H2O ⇌ 3-Carboxy-3-hydroxy-4-methylpentanoate in the cytosol. 2-isopropylmalate hydratase (EC 4.2.1.33), encoded by ECSP_0075 and ECSP_0076.
- 2-Oxoglutarate + L-Valine ⇌ 3-Methyl-2-oxobutanoate + L-Glutamate in the cytosol. valine transaminase (EC 2.6.1.42, 2.6.1.6), encoded by ECSP_4819.
- L-Alanine + 3-Methyl-2-oxobutanoate ⇌ L-Valine + Pyruvate in the cytosol. Valine-pyruvate aminotransferase (EC 2.6.1.66), encoded by ECSP_4568.
- H+ + Pyruvate + 2-Oxobutanoate → CO2 + (S)-2-Aceto-2-hydroxybutanoate in the cytosol. 2-aceto-2-hydroxybutanoate synthase (EC 2.2.1.6), encoded by (ECSP_4721 and ECSP_4722) or (ECSP_0081 and ECSP_0082).
- H+ + (S)-2-Aceto-2-hydroxybutanoate + NADPH ⇌ NADP+ + (R)-2,3-Dihydroxy-3-methylpentanoate in the cytosol. ketol-acid reductoisomerase (2-Acetolactate) (EC 1.1.1.86), encoded by ECSP_4823.
- (R)-2,3-Dihydroxy-3-methylpentanoate → (S)-3-Methyl-2-oxopentanoate + H2O in the cytosol. Dihydroxy-acid dehydratase (2,3-dihydroxy-3-methylpentanoate) (EC 4.2.1.9), encoded by ECSP_4820.
- 2-Oxoglutarate + L-Isoleucine ⇌ (S)-3-Methyl-2-oxopentanoate + L-Glutamate in the cytosol. isoleucine transaminase (EC 2.6.1.42), encoded by ECSP_4819.
- 4-Methyl-2-oxopentanoate + L-Glutamate → L-Leucine + 2-Oxoglutarate in the cytosol. leucine transaminase (irreversible) (EC 2.6.1.42, 2.6.1.6, 2.6.1.67), encoded by ECSP_4819 or ECSP_5150.
- H+ + 2 Pyruvate → (S)-2-Acetolactate + CO2 in the cytosol. acetolactate synthase (EC 2.2.1.6), encoded by (ECSP_4721 and ECSP_4722) or (ECSP_0081 and ECSP_0082).
- (R)-2,3-Dihydroxy-3-methylbutanoate + NADP+ ⇌ (S)-2-Acetolactate + H+ + NADPH in the cytosol. ketol-acid reductoisomerase (2,3-dihydroxy-3-methylbutanoate) (EC 1.1.1.383, 1.1.1.86), encoded by ECSP_4823.
- NAD+ + 3-Carboxy-2-hydroxy-4-methylpentanoate → H+ + NADH + 3-Carboxy-4-methyl-2-oxopentanoate in the cytosol. 3-isopropylmalate dehydrogenase (EC 1.1.1.85), encoded by ECSP_0077.
- H+ + 3-Carboxy-4-methyl-2-oxopentanoate → 4-Methyl-2-oxopentanoate + CO2 in the cytosol. 2-Oxo-4-methyl-3-carboxypentanoate decarboxylation (EC 1.1.1.85), spontaneous (no gene).
- 3-Carboxy-2-hydroxy-4-methylpentanoate ⇌ 2-Isopropylmaleate + H2O in the cytosol. 3-isopropylmalate dehydratase (EC 4.2.1.33), encoded by ECSP_0075 and ECSP_0076.
- L-Threonine → Ammonium + 2-Oxobutanoate in the cytosol. L-threonine deaminase (EC 4.3.1.19), encoded by ECSP_4089 or ECSP_4821.

Genes: ECSP_4721, ECSP_4722, ECSP_0081, ECSP_0082, ECSP_4820, ECSP_4819, ECSP_0077, ECSP_0075, ECSP_0076, ECSP_0078, ECSP_4823, ECSP_5150, ECSP_4089, ECSP_4821, ECSP_4568